Mergem of draft translated to metanetx (mergem v1.1.0) (natJimenez/eukaryo_methods): folate transformations II
Organism: an organism or community that the file does not name
9 reactions and 14 genes.
The model file names no subsystems; reactions are grouped by the subsystem or pathway that their identifiers have in BiGG, VMH, KEGG or MetaCyc, so a group may be only a fragment of its pathway.

1. 5-formyltetrahydrofolate cyclo-ligase
   a (6S)-5-formyltetrahydrofolate + ATP → a 5,10-methenyltetrahydrofolate + ADP + phosphate  (cytosol)
   Genes: gp_EGV__NINE____FOUR____FIVE____ZERO____ZERO______FOUR____SIX______ONE__

2. methenyltetrahydrofolate cyclohydrolase
   a 5,10-methenyltetrahydrofolate + H2O ⇌ a 10-formyltetrahydrofolate + H+  (cytosol)
   Genes: gp_EGW__ZERO____ONE____ZERO____ZERO____THREE______FOUR____SIX______ONE__ or gp_EGW__ONE____ZERO____NINE____FIVE____ONE______FOUR____SIX______ONE__ or gp_EGV__NINE____TWO____ONE____EIGHT____NINE______FOUR____SIX______ONE__ or gp_EGW__ZERO____NINE____NINE____SIX____TWO______FOUR____SIX______ONE__ or gp_EGV__NINE____NINE____SEVEN____SIX____FIVE______FOUR____SIX______ONE__ or gp_EGV__NINE____FIVE____NINE____THREE____SIX______FOUR____SIX______ONE__

3. formate:tetrahydropteroylpolyglutamate ligase
   a tetrahydrofolate + ATP + formate ⇌ a 10-formyltetrahydrofolate + ADP + phosphate  (cytosol)
   Genes: gp_EGV__NINE____NINE____SEVEN____SIX____FIVE______FOUR____SIX______ONE__ or gp_EGV__NINE____FIVE____NINE____THREE____SIX______FOUR____SIX______ONE__

4. methylenetetrahydrofolate dehydrogenase
   a 5,10-methylenetetrahydrofolate + NADP+ ⇌ a 5,10-methenyltetrahydrofolate + NADPH  (cytosol)
   Genes: gp_EGW__ZERO____ONE____ZERO____ZERO____THREE______FOUR____SIX______ONE__ or gp_EGW__ONE____ZERO____NINE____FIVE____ONE______FOUR____SIX______ONE__ or gp_EGW__ZERO____NINE____NINE____SIX____TWO______FOUR____SIX______ONE__ or gp_EGV__NINE____NINE____SEVEN____SIX____FIVE______FOUR____SIX______ONE__ or gp_EGV__NINE____FIVE____NINE____THREE____SIX______FOUR____SIX______ONE__

5. 1.5.1.20-RXN
   a 5,10-methylenetetrahydrofolate + H+ + NADH → a 5-methyltetrahydrofolate + NAD+  (cytosol)
   Genes: gp_EGW__ONE____TWO____NINE____FOUR____ONE______FOUR____SIX______ONE__

6. cobalamin-dependent methionine synthase
   L-homocysteine + a 5-methyltetrahydrofolate → L-methionine + a tetrahydrofolate  (cytosol)
   Genes: gp_EGW__ZERO____ONE____NINE____ZERO____SIX______FOUR____SIX______ONE__

7. 5,10-methylenetetrahydrofolate:glycine hydroxymethyltransferase
   L-serine + a tetrahydrofolate ⇌ glycine + a 5,10-methylenetetrahydrofolate + H2O  (cytosol)
   Genes: gp_EGW__ZERO____ONE____TWO____SEVEN____NINE______FOUR____SIX______ONE__ or gp_EGW__ZERO____TWO____TWO____SIX____SEVEN______FOUR____SIX______ONE__

8. thymidylate synthase
   a 5,10-methylenetetrahydrofolate + dUMP → dTMP + a 7,8-dihydrofolate  (cytosol)
   Genes: gp_EGW__ZERO____THREE____FIVE____EIGHT____SEVEN______FOUR____SIX______ONE__ or gp_EGW__ONE____FOUR____THREE____EIGHT____FIVE______FOUR____SIX______ONE__

9. dihydrofolate reductase
   a 7,8-dihydrofolate + NADPH + H+ → a tetrahydrofolate + NADP+  (cytosol)
   Genes: gp_EGW__ONE____ONE____FIVE____ZERO____FOUR______FOUR____SIX______ONE__

Genes: gp_EGW__ONE____TWO____NINE____FOUR____ONE______FOUR____SIX______ONE__, gp_EGV__NINE____FOUR____FIVE____ZERO____ZERO______FOUR____SIX______ONE__, gp_EGW__ONE____ONE____FIVE____ZERO____FOUR______FOUR____SIX______ONE__, gp_EGV__NINE____NINE____SEVEN____SIX____FIVE______FOUR____SIX______ONE__, gp_EGV__NINE____FIVE____NINE____THREE____SIX______FOUR____SIX______ONE__, gp_EGW__ZERO____ONE____TWO____SEVEN____NINE______FOUR____SIX______ONE__, gp_EGW__ZERO____TWO____TWO____SIX____SEVEN______FOUR____SIX______ONE__, gp_EGW__ZERO____ONE____NINE____ZERO____SIX______FOUR____SIX______ONE__, gp_EGW__ZERO____ONE____ZERO____ZERO____THREE______FOUR____SIX______ONE__, gp_EGW__ONE____ZERO____NINE____FIVE____ONE______FOUR____SIX______ONE__, gp_EGV__NINE____TWO____ONE____EIGHT____NINE______FOUR____SIX______ONE__, gp_EGW__ZERO____NINE____NINE____SIX____TWO______FOUR____SIX______ONE__, gp_EGW__ZERO____THREE____FIVE____EIGHT____SEVEN______FOUR____SIX______ONE__, gp_EGW__ONE____FOUR____THREE____EIGHT____FIVE______FOUR____SIX______ONE__